One subsystem of 1512.0 (lanl/friendlyNets), a genome-scale metabolic model of [Clostridium] symbiosum: 4 reactions and 3 genes.
The model file names no subsystems; reactions are grouped by the subsystem or pathway that their identifiers have in BiGG, VMH, KEGG or MetaCyc, so a group may be only a fragment of its pathway.

1. Biotin:CoA ligase (AMP-forming), EC 6.2.1.11, 6.3.4.10, 6.3.4.11
   BIOT + ATP → PPi + Biotinyl-5-AMP  (cytosol)
   Genes: BDF23377.1

2. Biotinyl-5'-AMP:apo-[carboxylase] ligase (AMP-forming), EC 6.3.4.10, 6.3.4.11, 6.3.4.15
   Biotinyl-5-AMP + Apo-[carboxylase] ⇌ AMP + H+ + Holo-[carboxylase]  (cytosol)
   Genes: BDF23377.1

3. S-Adenosyl-L-methionine:8-amino-7-oxononanoate aminotransferase, EC 2.6.1.62
   8-Amino-7-oxononanoate + S-Adenosyl-L-methionine ⇌ 7-8-Diaminononanoate + S-Adenosyl-4-methylthio-2-oxobutanoate  (cytosol)
   Genes: BDF22528.1

4. 7,8-Diaminononanoate:carbon-dioxide cyclo-ligase, EC 6.3.3.3
   ATP + CO2 + 7-8-Diaminononanoate → Dethiobiotin + ADP + Phosphate + 3 H+  (cytosol)
   Genes: BDF22527.1

Subsystem: Biotin metabolism